One subsystem of SRR9206143.asm1 (Gibbons-Lab/2021_microbiome_course_data), a genome-scale metabolic model of an organism or community that the file does not name: 34 reactions and 24 genes.
The model file names no subsystems; reactions are grouped by the subsystem or pathway that their identifiers have in BiGG, VMH, KEGG or MetaCyc, so a group may be only a fragment of its pathway.

- (S)-2-Acetolactate -> 2-Oxo-3-hydroxyisovalerate in the cytosol. 2-Acetolactate methylmutase, encoded by k141_61_9.
- (R)-2,3-Dihydroxy-3-methylbutanoate + Nicotinamide adenine dinucleotide phosphate <-> 2-Oxo-3-hydroxyisovalerate + H+ + Nicotinamide adenine dinucleotide phosphate - reduced in the cytosol. (R)-2,3-Dihydroxy-3-methylbutanoate:NADP+ oxidoreductase, encoded by k141_61_9.
- 2 methylbutyraldehyde + H2O + Nicotinamide adenine dinucleotide <-> 2 methyl butanoic acid + 2 H+ + Nicotinamide adenine dinucleotide - reduced in the cytosol. 2 methylbutanal dehydrogenase acid forming, no gene assigned.
- 2 methyl butanoic acid [cytosol] + H+ [cytosol] <-> 2 methyl butanoic acid [extracellular space] + H+ [extracellular space]. 2 methylbutanoic acid transport H symport, no gene assigned.
- (S)-2-Acetolactate + Thiamine diphosphate <-> Hydroxy ethyl Thiamin diphosphate + Pyruvate in the cytosol. Acetolactate synthase (EC 2.2.1.6), encoded by k141_61_12.
- O-Acetyl-L-serine + Reduced thioredoxin + Thiosulfate -> Acetate + L-Cysteine + Sulfite + Oxidized thioredoxin + H+ in the cytosol. O3-Acetyl-L-serine acetate-lyase (adding hydrogen sulfide), encoded by k141_72_20.
- 2-Oxoglutarate + L-Cysteine -> L-Glutamate + Mercaptopyruvate in the cytosol. Aspartate transaminase, encoded by k141_117_31.
- L-Alanine + H2O + Nicotinamide adenine dinucleotide -> H+ + Nicotinamide adenine dinucleotide - reduced + Ammonium + Pyruvate in the cytosol. L-alanine dehydrogenase (EC 1.4.1.1), encoded by k141_119_13. Rhea 18405, 18406; KEGG R00396; MetaNetX MNXR95687.
- 4-Phospho-L-aspartate + Nicotinamide adenine dinucleotide phosphate - reduced + H+ <-> L-Aspartate 4-semialdehyde + Nicotinamide adenine dinucleotide phosphate + Phosphate in the cytosol. Aspartate-semialdehyde dehydrogenase, encoded by k141_58_56.
- L-Aspartate 4-semialdehyde + H+ + Nicotinamide adenine dinucleotide phosphate - reduced + Putrescine -> Carboxyspermidine + H2O + Nicotinamide adenine dinucleotide phosphate in the cytosol. Carboxyspermidine dehydrogenase (EC 1.5.1.43), encoded by k141_142_27. Rhea 34111, 34112; KEGG R09079; MetaNetX MNXR96936.
- Carboxyspermidine + H+ -> CO2 + Spermidine in the cytosol. Carboxynorspermidine decarboxylase (EC 4.1.1.96), encoded by k141_15_18. Rhea 34095, 34096; KEGG R09081; MetaNetX MNXR96935.
- 2 ATP + L-Glutamine + H2O + Bicarbonate -> 2 ADP + Carbamoyl phosphate + L-Glutamate + 2 H+ + Phosphate in the cytosol. Carbamoyl-phosphate synthase (glutamine-hydrolysing), encoded by k141_140_55 and k141_140_56.
- 5-O-(1-Carboxyvinyl)-3-phosphoshikimate -> Chorismate + Phosphate in the cytosol. Chorismate synthase, encoded by k141_61_19.
- O-Acetyl-L-serine + L-Homocysteine -> Acetate + L-Cystathionine + H+ in the cytosol. Cystathionine gamma-lyase, encoded by k141_22_70.
- D-Erythrose 4-phosphate + H2O + Phosphoenolpyruvate -> 2-Dehydro-3-deoxy-D-arabino-heptonate 7-phosphate + Phosphate in the cytosol. 3-deoxy-D-arabino-heptulosonate 7-phosphate synthetase, encoded by k141_31_57.
- Acetyl-CoA + 2-Oxoglutarate + H2O + 2 H+ -> Coenzyme A + 2 Hydroxybutane 1 2 4 tricarboxylate C7H7O7 in the cytosol. Homocitrate synthase, encoded by k141_84_26 or k141_84_29. MetaNetX MNXR100572.
- ATP + L-Homoserine -> ADP + O-Phospho-L-homoserine + H+ in the cytosol. Homoserine kinase, no gene assigned.
- 3-Carboxy-2-hydroxy-4-methylpentanoate + Nicotinamide adenine dinucleotide -> (2S)-2-isopropyl-3-oxosuccinate + H+ + Nicotinamide adenine dinucleotide - reduced in the cytosol. 3-isopropylmalate dehydrogenase, encoded by k141_84_25.
- (2S)-2-isopropyl-3-oxosuccinate + H+ -> 4-Methyl-2-oxopentanoate + CO2 in the cytosol. (2S)-2-isopropyl-3-oxosuccinate decarboxylation (spontaneous), no gene assigned.
- L-Arogenate + Oxaloacetate <-> L-Aspartate + Prephenate + H+ in the cytosol. L-Aspartate 2-oxoglutarate aminotransferase, encoded by k141_140_66.
- L-Aspartate + ATP + L-Citrulline -> AMP + N(omega)-(L-Arginino)succinate + Diphosphate + H+ in the cytosol. Argininosuccinate synthase, reversible, encoded by k141_18_138.
- LL-2,6-Diaminoheptanedioate + 2-Oxoglutarate -> L-Glutamate + H2O + H+ + 2,3,4,5-Tetrahydrodipicolinate in the cytosol. LL-diaminopimelate aminotransferase (EC 2.6.1.83), encoded by k141_140_66. Rhea 23988, 23989; KEGG R07613; MetaNetX MNXR97144.
- L-Histidinol + Nicotinamide adenine dinucleotide -> H+ + L-Histidinal + Nicotinamide adenine dinucleotide - reduced in the cytosol. L-Histidinol NAD oxidoreductase, encoded by k141_36_38.
- H2O + L-Histidinal + Nicotinamide adenine dinucleotide -> 2 H+ + L-Histidine + Nicotinamide adenine dinucleotide - reduced in the cytosol. L-Histidinal NAD oxidoreductase, encoded by k141_36_38.
- H2O + 1-(5-Phosphoribosyl)-ATP -> Diphosphate + 1-(5-Phosphoribosyl)-AMP + H+ in the cytosol. Phosphoribosyl-ATP pyrophosphatase, encoded by k141_73_24.
- 2-Methylbutanoyl-CoA + Phosphate -> 2 methylbutanoyl p + Coenzyme A in the cytosol. 2 oxobutanoyl coa phosphotransacetylation, encoded by k141_58_28.
- 2 methylbutanoyl p + ADP -> 2 methyl butanoic acid + ATP in the cytosol. 2 methylbutanoyl p acyl kinase, encoded by k141_58_27.
- Isovaleryl-CoA + Phosphate -> Coenzyme A + Isovaleryl phosphate in the cytosol. Isovaleryl coa phosphotransacetylation, encoded by k141_58_28.
- ADP + Isovaleryl phosphate -> 3 methylbutanoic acid + ATP in the cytosol. Isovaleryl p acyl kinase, encoded by k141_58_27.
- Isobutyryl-CoA + Phosphate -> Coenzyme A + Isobutyryl phosphate in the cytosol. Isobutyryl phosphotransacetylase, encoded by k141_58_28.
- ADP + Isobutyryl phosphate -> 2 methylpropanoic acid + ATP in the cytosol. Isobutyryl p acyl kinase, encoded by k141_58_27.
- 2 methylpropanoic acid [cytosol] + H+ [cytosol] <-> 2 methylpropanoic acid [extracellular space] + H+ [extracellular space]. 2 methylpropanoic acid transport H symport, no gene assigned.
- H2O + L-Threonine O-3-phosphate <-> Phosphate + L-Threonine in the cytosol. Phospho-threonine phosphatase, encoded by k141_51_30.
- ATP + Shikimate -> ADP + Shikimate 5-phosphate + H+ in the cytosol. Shikimate kinase, encoded by k141_65_44.

Subsystem: Amino Acid Metabolism